filtered-Reactions.tbl (DriesClose/Validation-PaRMMoSaHN): choline biosynthesis I
Organism: an organism or community that the file does not name
3 reactions and 1 gene.

1. S-Adenosyl-L-methionine:ethanolamine-phosphate N-methyltransferase, EC 2.1.1.103
   S-Adenosyl-L-methionine + Phosphoethanolamine <=> H+ + S-Adenosyl-homocysteine + N-Methylethanolamine phosphate  (cytosol)
   Genes: KDHFCO_08450

2. S-Adenosyl-L-methionine:phosphodimethylethanolamine N-methyltransferase, EC 2.1.1.103
   H+ + S-Adenosyl-homocysteine + Phosphocholine => S-Adenosyl-L-methionine + Phosphodimethylethanolamine  (cytosol)
   Genes: KDHFCO_08450

3. S-Adenosyl-L-methionine:methylethanolamine phosphate N-methyltransferase, EC 2.1.1.103
   S-Adenosyl-L-methionine + N-Methylethanolamine phosphate => H+ + S-Adenosyl-homocysteine + Phosphodimethylethanolamine  (cytosol)
   Genes: KDHFCO_08450